# Cardiolipin Biosynthesis CL(12:0/14:1(9Z)/20:1(11Z)/26:1(11Z)) (PW006769)

Organism: Saccharomyces cerevisiae S288C
Source: YMDB

## Proteins
Probable 1-acyl-sn-glycerol-3-phosphate acyltransferase (SLC1, YDL052C, P33333); Glycerol-3-phosphate O-acyltransferase 1 (GPT1, YBL011W, P32784); Glycerol-3-phosphate O-acyltransferase 2 (GPT2, YKR067W, P36148); Lysophospholipid acyltransferase (ALE1, YOR175C, Q08548); CDP-diacylglycerol--glycerol-3-phosphate 3-phosphatidyltransferase (PGS1, YCL004W, P25578); Phosphatidate cytidylyltransferase (CDS1, YBR029C, P38221); Cardiolipin synthase (CRD1, YDL142C, Q07560); Lipase 5 (TGL5, YOR081C, Q12043); Lipase 4 (TGL4, YKR089C, P36165); Phosphatidylglycerophosphatase GEP4, mitochondrial (GEP4, YHR100C, P38812); Taz1p (N1NWI7); Cld1p (N1P9W4); Mitochondrial distribution and morphology protein 35 (MDM35, YKL053C-A, O60200); Mitochondrial distribution and morphology protein 10 (MDM10, YAL010C, P18409); Maintenance of mitochondrial morphology protein 1 (MMM1, YLL006W, P41800); Mitochondrial distribution and morphology protein 34 (MDM34, YGL219C, P53083); Phosphatidate cytidylyltransferase, mitochondrial (TAM41, YGR046W, P53230); Protein UPS1, mitochondrial (UPS1, YLR193C, Q05776); Lysophosphatidic acid:oleoyl-CoA acyltransferase 1 (LOA1, YPR139C, Q06508); Mitochondrial distribution and morphology protein 12 (MDM12, YOL009C, Q92328)

## Metabolites
Coenzyme A; Glycerol 3-phosphate; Pyrophosphate; LPA(16:0/0:0); Cytidine triphosphate; Palmityl-CoA; Dihydroxyacetone phosphate; Cytidine monophosphate; NADPH; NADP; hexadec-2-enoyl-CoA; palmitoyl-CoA; hydron; water; phosphate; PA(16:0/16:1(9Z)); CL(12:0/14:1(9Z)/20:1(11Z)/26:1(11Z)); 1-MLCL(0:0/16:0/16:0/16:0); 2-MLCL(12:0/14:1(9Z)/20:1(11Z)/0:0); CDP-DG(12:0/14:1(9Z)); CDP-DG(20:1(11Z)/26:1(11Z)); PA(12:0/14:1(9Z)); PGP(16:0/16:0); PG(16:0/16:0); Glycerone phosphate

## Reactions of these enzymes among the pathway's metabolites
1. PA(12:0/14:1(9Z)) + Hydrogen Ion + Cytidine triphosphate => Pyrophosphate + CDP-DG(12:0/14:1(9Z)); enzyme: Phosphatidate cytidylyltransferase (CDS1), Phosphatidate cytidylyltransferase, mitochondrial (TAM41)
2. CDP-DG(12:0/14:1(9Z)) + Glycerol 3-phosphate => PGP(16:0/16:0) + Hydrogen Ion + Cytidine monophosphate; enzyme: CDP-diacylglycerol--glycerol-3-phosphate 3-phosphatidyltransferase (PGS1)
3. PGP(16:0/16:0) + water => phosphate + PG(16:0/16:0); enzyme: Phosphatidylglycerophosphatase GEP4, mitochondrial (GEP4)
4. PG(16:0/16:0) + CDP-DG(20:1(11Z)/26:1(11Z)) => Cytidine monophosphate + Hydrogen Ion + CL(12:0/14:1(9Z)/20:1(11Z)/26:1(11Z)); enzyme: Cardiolipin synthase (CRD1)
5. CL(12:0/14:1(9Z)/20:1(11Z)/26:1(11Z)) => 1-MLCL(0:0/16:0/16:0/16:0); enzyme: Cld1p (N1P9W4)
6. 2-MLCL(12:0/14:1(9Z)/20:1(11Z)/0:0) => CL(12:0/14:1(9Z)/20:1(11Z)/26:1(11Z)); enzyme: Taz1p (N1NWI7)